Methane metabolism in Selenomonas ruminantium subsp. lactilytica TAM6421
Subsystem of KBase model GCF_000284095.1, a genome-scale metabolic model of Selenomonas ruminantium subsp. lactilytica TAM6421. It holds 3 reactions and 4 genes.
The model file names no subsystems; reactions are grouped by the subsystem or pathway that their identifiers have in BiGG, VMH, KEGG or MetaCyc, so a group may be only a fragment of its pathway.

1. ATP:D-fructose-6-phosphate 1-phosphotransferase (rxn00545_c0), EC 2.7.1.11
   ATP + D-fructose-6-phosphate <=> ADP + H+ + D-fructose-1,6-bisphosphate  (cytosol)
   Genes: SELR_RS14355 and SELR_RS13065

2. D-Fructose-1,6-bisphosphate 1-phosphohydrolase (rxn00549_c0), EC 3.1.3.11
   H2O + D-fructose-1,6-bisphosphate => Phosphate + D-fructose-6-phosphate  (cytosol)
   Genes: SELR_RS00575

3. D-fructose-1,6-bisphosphate D-glyceraldehyde-3-phosphate-lyase (glycerone-phosphate-forming) (rxn00786_c0), EC 4.1.2.13
   D-fructose-1,6-bisphosphate <=> Glycerone-phosphate + Glyceraldehyde3-phosphate  (cytosol)
   Genes: SELR_RS05915

Genes: SELR_RS14355, SELR_RS13065, SELR_RS00575, SELR_RS05915